RNA polymerase - Campylobacter jejuni subsp. jejuni 35925B2
KEGG pathway cjq03020
Organism: Campylobacter jejuni subsp. jejuni 35925B2 (Prokaryotes > Bacteria > Campylobacterota > Campylobacter)
Genes are placed on KEGG's reference pathway by orthology. The organism may not use every step.
Class: Genetic Information Processing > Transcription

Genes:
rpoBC_1 (UC78_0464): Bifunctional DNA-directed RNA polymerase subunit beta-beta' [K03043; EC 2.7.7.6]
rpoBC_2 (UC78_0465): Bifunctional DNA-directed RNA polymerase subunit beta-beta' [K03046; EC 2.7.7.6]
rpoA (UC78_1526): DNA-directed RNA polymerase subunit alpha [K03040; EC 2.7.7.6]
rpoZ (UC78_1224): DNA-directed RNA polymerase subunit omega [K03060; EC 2.7.7.6]
